MetaCyc:methylglyoxal degradation VIII in an organism or community that the file does not name
Subsystem of Model Exported from COBRA Toolbox (emilpaulitz/PCM), a genome-scale metabolic model of an organism or community that the file does not name. It holds 6 reactions and 3 genes.

1. (R)-S-Lactoylglutathione hydrolase (R01736_EXP_1)
   H2O, water + (R)-S-Lactoylglutathione -> Glutathione + 2 H+, proton + (R)-Lactate  (chloroplast)
   Genes: ATAre_2_1G14920

2. (R)-S-Lactoylglutathione hydrolase (reversible) (R01736_REV_EXP_1)
   Glutathione + 2 H+, proton + (R)-Lactate -> H2O, water + (R)-S-Lactoylglutathione  (chloroplast)
   Genes: ATAre_2_1G14920

3. (R)-S-Lactoylglutathione hydrolase (R01736_EXP_2)
   H2O, water + (R)-S-Lactoylglutathione -> Glutathione + 2 H+, proton + (R)-Lactate  (chloroplast)
   Genes: ATAre_2_2G30280

4. (R)-S-Lactoylglutathione hydrolase (reversible) (R01736_REV_EXP_2)
   Glutathione + 2 H+, proton + (R)-Lactate -> H2O, water + (R)-S-Lactoylglutathione  (chloroplast)
   Genes: ATAre_2_2G30280

5. (R)-S-Lactoylglutathione methylglyoxal-lyase (isomerizing) (R02530)
   (R)-S-Lactoylglutathione -> Glutathione + H+, proton + Methylglyoxal  (chloroplast)
   Genes: ATAre_2_1G59470

6. (R)-S-Lactoylglutathione methylglyoxal-lyase (isomerizing) (reversible) (R02530_REV)
   Glutathione + H+, proton + Methylglyoxal -> (R)-S-Lactoylglutathione  (chloroplast)
   Genes: ATAre_2_1G59470

Genes: ATAre_2_1G14920, ATAre_2_2G30280, ATAre_2_1G59470